One subsystem of 2420309.3 (emmamglass/PATHGENN), a genome-scale metabolic model of Streptococcus sp. FDAARGOS_521: 19 reactions and 26 genes.
The model file names no subsystems; reactions are grouped by the subsystem or pathway that their identifiers have in BiGG, VMH, KEGG or MetaCyc, so a group may be only a fragment of its pathway.
The model names genes by KEGG entries, such as sag:SAG0128. These are probably homologs, not this organism's own genes.

1. 3-Mercaptolactate:NAD+ oxidoreductase, EC 1.1.1.27
   3-Mercaptolactate + NAD ⇌ Mercaptopyruvate + NADH + H+  (cytosol)
   Genes: sag:SAG0128 or sag:SAG0959

2. 3-Mercaptopyruvate:cyanide sulfurtransferase, EC 2.8.1.2
   Sulfite + Mercaptopyruvate ⇌ Pyruvate + H2S2O3  (cytosol)
   Genes: fgu:SD28_01075

3. L-Cystine L-Cysteine-Lyase (Deaminating), EC 4.4.1.1, 4.4.1.8
   L-Cystine + H2O ⇌ Thiocysteine + NH3 + Pyruvate  (cytosol)
   Genes: fia:NA23_01565 or sag:SAG1587

4. Beta-cystathionase, EC 4.4.1.8
   (2R)-2-azaniumyl-4-{[(2R)-2-azaniumyl-2-carboxylatoethyl]sulfanyl}butanoate + H2O → Homocysteine + NH3 + Pyruvate  (cytosol)
   Genes: fia:NA23_01565 or sag:SAG1587

5. 5-Methyltetrahydropteroyltriglutamate---Homocysteine S-Methyltransferase, EC 2.1.1.14
   5-Methyltetrahydropteroyltri-L-glutamate + Homocysteine → Tetrahydropteroyltri-L-glutamate + L-Methionine  (cytosol)
   Genes: sag:SAG2049

6. L-methionine:oxidized-thioredoxin S-oxidoreductase, EC 1.8.4.13, 1.8.4.14
   L-Methionine + trdox + H2O ⇌ L-Methionine S-oxide + trdrd  (cytosol)
   Genes: sag:SAG0827

7. 2-keto-4-methylthiobutyrate transamination, EC 2.6.1.5, 2.6.1.57
   4-methylthio 2-oxobutyrate + L-Glutamate ⇌ 2-Oxoglutarate + L-Methionine  (cytosol)
   Genes: mdv:C5Q96_00430

8. Methionine Adenosyltransferase, EC 2.5.1.6
   H2O + ATP + L-Methionine → Phosphate + PPi + S-Adenosyl-L-methionine + H+  (cytosol)
   Genes: sag:SAG0831

9. DNA (cytosine-5-)-methyltransferase, EC 2.1.1.37
   DNA cytosine + S-Adenosyl-L-methionine ⇌ DNA 5-methylcytosine + S-Adenosyl-homocysteine + H+  (cytosol)
   Genes: sag:SAG1869 or dsw:QR90_05065 or blau:DQQ01_14690

10. S-Adenosyl-L-homocysteine homocysteinylribohydrolase, EC 3.2.2.9
   H2O + S-Adenosyl-homocysteine ⇌ S-Ribosylhomocysteine + Adenine  (cytosol)
   Genes: bfm:BP422_16595 or sag:SAG1535

11. 5'-methylthioadenosine nucleosidase, EC 3.2.2.16, 3.2.2.9
   5-Methylthioadenosine + H2O ⇌ 5-Methylthio-D-ribose + Adenine  (cytosol)
   Genes: bfm:BP422_16595 or sag:SAG1535

12. S-(5-deoxy-D-ribos-5-yl)-L-homocysteine homocysteine-lyase[(4S)-4,5-dihydroxypentan-2,3-dione-forming], EC 4.4.1.21
   S-Ribosylhomocysteine → N-(3-Oxododecanoyl)homoserine lactone + Homocysteine  (cytosol)
   Genes: sag:SAG0305

13. 5-Methyltetrahydrofolate:L-homocysteine S-methyltransferase, EC 2.1.1.13
   5-Methyltetrahydrofolate + Homocysteine ⇌ L-Methionine + Tetrahydrofolate  (cytosol)
   Genes: sagr:SAIL_20510 or daa:AKL17_2636

14. S-Adenosyl-L-methionine:L-homocysteine S-methyltransferase, EC 2.1.1.10
   S-Adenosyl-L-methionine + Homocysteine → S-Adenosyl-homocysteine + L-Methionine + H+  (cytosol)
   Genes: sag:SAG1305

15. Serine Acetyltransferase, EC 2.3.1.30
   Acetyl-CoA + L-Serine ⇌ CoA + O-Acetyl-L-serine  (cytosol)
   Genes: agi:FSB73_22100 or mpl:Mpal_1220 or sag:SAG0205

16. Cysteine Synthase, EC 2.5.1.47, 2.5.1.65
   H2S + O-Acetyl-L-serine → Acetate + L-Cysteine  (cytosol)
   Genes: sag:SAG0334

17. L-Cysteine Hydrogen-Sulfide-Lyase (Deaminating; Pyruvate-Forming), EC 4.1.99.1, 4.4.1.1, 4.4.1.28
   L-Cysteine + H2O → H2S + NH3 + Pyruvate + H+  (cytosol)
   Genes: fia:NA23_01565 or sag:SAG1587

18. O-Acetyl-L-Homoserine:Hydrogen Sulfide S-(3-Amino-3-Carboxypropyl)Transferase, EC 2.5.1.49, 4.2.99.10
   O-Acetyl-L-homoserine + H2S → Acetate + Homocysteine  (cytosol)
   Genes: tpi:TREPR_0229 or mbry:B1812_01580

19. L-Serine hydro-lyase (deaminating), EC 4.3.1.17
   L-Serine ⇌ Dehydroalanine + H2O  (cytosol)
   Genes: sag:SAG2146 or sag:SAG2145

Subsystem: Cysteine and methionine metabolism